Pathway: Starch and sucrose metabolism - Flavobacterium psychrophilum FPG101
KEGG pathway fpy00500
Organism: Flavobacterium psychrophilum FPG101 (Prokaryotes > Bacteria > Bacteroidota > Flavobacterium)
The steps and any description are KEGG's general ones. This genome's genes are matched to them by orthology.
Class: Metabolism > Carbohydrate metabolism

## Reactions
* ADP-glucose => Amylose. ADP-glucose + Amylose <=> ADP + Amylose (R02421, EC 2.4.1.21). Catalysed by starch synthase: FPG101_00655.
* UDP-glucose => Amylose. UDP-glucose + Amylose <=> UDP + Amylose (R00292, EC 2.4.1.11). Catalysed by glycogen synthase: FPG101_10840.
* D-Glucose 1-phosphate <=> D-Glucose 6-phosphate (R08639, EC 5.4.2.2). Catalysed by phosphoglucomutase: FPG101_10255.
* D-Glucose 6-phosphate <=> D-Fructose 6-phosphate (R00771, EC 5.3.1.9). Catalysed by glucose-6-phosphate isomerase: pgi (FPG101_00840).
